SRR9205625.asm1 (Gibbons-Lab/2021_microbiome_course_data): Xylan Metabolism
Organism: an organism or community that the file does not name
4 reactions and 2 genes.
The model file names no subsystems; reactions are grouped by the subsystem or pathway that their identifiers have in BiGG, VMH, KEGG or MetaCyc, so a group may be only a fragment of its pathway.

- H2O + Xylan (4 backbone units, 1 glcur side chain) <=> D-Glucuronate + Xylotetraose in the cytosol. Alpha-glucuronidase, de-branching xylan, no gene assigned. MetaNetX MNXR100232.
- 3 H2O + Xylotetraose <=> 4 D-Xylose in the cytosol. Exo-xylosidase, encoded by k141_54_175 or k141_72_68. MetaNetX MNXR105258.
- 2 H2O + Xylotriose <=> 3 D-Xylose in the cytosol. Exo-xylosidase, encoded by k141_54_175 or k141_72_68. MetaNetX MNXR105259.
- H2O + Xylobiose <=> 2 D-Xylose in the cytosol. Exo-xylosidase, encoded by k141_54_175 or k141_72_68. MetaNetX MNXR105260.